Results_151012_ethanol_0.25_iMM904_NADcorrected_1127_FTHFLm_YPEtoh (tlawrence3/Tasmanian-Devil), a genome-scale metabolic model of Saccharomyces cerevisiae S288C: subsystems with one or two reactions
The model file names no subsystems; reactions are grouped by the subsystem or pathway that their identifiers have in BiGG, VMH, KEGG or MetaCyc, so a group may be only a fragment of its pathway.

Propanoate metabolism
- 2_Hydroxybutyrate + NAD+ <=> 2_Oxobutanoate + H + Nicotinamide adenine dinucleotide reduced in the cytosol. 2 HydroxybutyrateNAD oxidoreductase (EC 1.1.1.27), no gene assigned.

Transport of unknown mechanism
- 4_Aminobenzoate [cytosol] <=> 4_Aminobenzoate [extracellular space]. 4 Aminobenzoate mitochondrial transport via diffusion, no gene assigned.

Other Amino Acid Metabolism
- 4_Acetamidobutanoate + H2O => 4_Aminobutanoate + Acetate in the cytosol. 4 acetamidobutyrate deacetylase (EC 3.5.1.63), no gene assigned.

Lysine metabolism
- 2_Oxoadipate + L_Glutamate <=> L 2 Aminoadipate + 2_Oxoglutarate in the cytosol. 2 aminoadipate transaminase (EC 2.6.1.39), no gene assigned.

Fatty acid synthesis
- Acetyl_CoA + ATP + Bicarbonate <=> ADP + H + Malonyl_CoA + Phosphate in the mitochondrion. Acetyl Coa carboxylase  mitochondrial (EC 6.4.1.2), encoded by HFA1.

Aminosugars metabolism
- Acetyl_CoA + D Glucosamine 6 phosphate <=> N Acetyl D glucosamine 6 phosphate + Coenzyme_A + H in the cytosol. N acetylglucosamine 6 phosphate synthase (EC 2.3.1.4), encoded by GNA1.
- N Acetyl D glucosamine 6 phosphate <=> N Acetyl D glucosamine 1 phosphate in the cytosol. Phosphoacetylglucosamine mutase (EC 5.4.2.3), encoded by PCM1.

IMP Biosynthesis
- 5 amino 1 5 phospho D ribosyl imidazole + CO2 <=> 5 amino 1 5 phospho D ribosyl imidazole 4 carboxylate + H in the cytosol. Phosphoribosylaminoimidazole carboxylase (EC 4.1.1.21), encoded by ADE2.

Nitrogen metabolism
- ATP + Bicarbonate + Urea <=> ADP + Allophanate + H + Phosphate in the cytosol. Urea carboxylase (EC 6.3.4.6), encoded by DUR12.
- Allophanate + H2O + 3 H => 2 CO2 + 2 Ammonium in the cytosol. Allophanate hydrolase (EC 3.5.1.54), encoded by DUR12.

Pentose and glucuronate interconversions
- L_Arabinose + H + Nicotinamide adenine dinucleotide phosphate reduced => L_Arabinitol + NADP+ in the cytosol. Arabinose reductase (EC 1.1.1.2, 1.1.1.21), encoded by GRE3.
- NAD+ + Xylitol => H + Nicotinamide adenine dinucleotide reduced + D_Xylulose in the cytosol. Xylitol dehydrogenase  D xyulose forming (EC 1.1.1.14, 1.1.1.9), encoded by XYL2.

Asparagine metabolism
- L_Asparagine + H2O => L_Aspartate + Ammonium in the extracellular space. L asparaginase  extracellular (EC 3.5.1.1, 3.5.1.38, 3.5.5.4), encoded by ASP3-4 or ASP3-3 or ASP3-2 or ASP3-1.

Glycine, serine, alanine, and threonine metabolism
- L_Aspartate + ATP => 4 Phospho L aspartate + ADP in the cytosol. R_ASPKi, encoded by HOM3.
- L_Threonine => Acetaldehyde + Glycine in the cytosol. R_THRAi, encoded by GLY1.

Biomass and maintenance functions
- ATP + H2O => ADP + H + Phosphate in the cytosol. ATP maintenance requirement (EC 3.6.1.15, 3.6.1.3, 3.6.1.5), no gene assigned.

Butanoate metabolism
- R R 2 3 Butanediol + NAD+ <=> R Acetoin + H + Nicotinamide adenine dinucleotide reduced in the cytosol. R R  butanediol dehydrogenase (EC 1.1.1.4), encoded by BDH1.
- CO2 + H2O <=> H + Bicarbonate in the cytosol. HCO3 equilibration reaction (EC 4.2.1.1), no gene assigned.

Steroid biosynthesis
- Ergosta 5 7 22 24 28 tetraen 3beta ol + H + Nicotinamide adenine dinucleotide phosphate reduced => Ergosterol + NADP+ in the endoplasmic reticulum. C s24 sterol reductase  endoplamic reticular (EC 1.3.1.71), encoded by ERG4.

ROS Detoxification
- 2 Hydrogen_peroxide => 2 H2O + O2 in the cytosol. Catalase (EC 1.11.1.21, 1.11.1.6), encoded by CTT1.

Carnitine shuttle
- Acetyl_CoA + L_Carnitine <=> O_Acetylcarnitine + Coenzyme_A in the cytosol. Carnitine O acetyltransferase (EC 2.3.1.7), encoded by YAT1 or YAT2.

Nucleotide Metabolism
- ATP + Ammonium + UTP => ADP + CTP + 2 H + Phosphate in the cytosol. CTP synthase  NH3 (EC 6.3.4.2), encoded by URA7 or URA8.

Pyrimidine metabolism
- dCMP + H2O + H <=> dUMP + Ammonium in the cytosol. DCMP deaminase (EC 3.5.4.12), encoded by DCD1.

Glycoprotein Metabolism
- Dolichol_phosphate [cytosol] + GDP D mannose [cytosol] => Dolichyl phosphate D mannose [endoplasmic reticulum] + GDP [cytosol]. Dolichyl phosphate D mannosyltransferase, encoded by DPM1.
- Dolichyl phosphate D mannose => Dolichol_phosphate + H + Mannan in the endoplasmic reticulum. Dolichyl phosphate mannose  protein mannosyltransferase  endoplasmic reticular, encoded by (PMT1 and PMT2) or PMT3 or PMT4 or PMT5 or PMT6.

Fatty Acid Degradation
- ATP + Coenzyme_A + tetradecanoate n C140 <=> AMP + Diphosphate + Tetradecanoyl CoA n C140CoA in the cytosol. Fatty acid  CoA ligase  tetradecanoate, encoded by FAA1 or FAA3 or FAA4.

Methane metabolism
- Formate + NAD+ => CO2 + Nicotinamide adenine dinucleotide reduced in the cytosol. Formate dehydrogenase (EC 1.2.1.2), encoded by FDH1 or FDH2 or YPL276W.

Proline Metabolism
- L Glutamate 5 semialdehyde <=> 1 Pyrroline 5 carboxylate + H2O + H in the mitochondrion. L glutamate 5 semialdehyde dehydratase  reversible  mitochondrial, no gene assigned.
- L Glutamate 5 semialdehyde + H2O + NADP+ => L_Glutamate + 2 H + Nicotinamide adenine dinucleotide phosphate reduced in the mitochondrion. D1 pyrroline 5 carboxylate dehydrogenase  mitochondrial (EC 1.5.1.12), encoded by PUT2.

Purine synthesis
- 10_Formyltetrahydrofolate + N1 5 Phospho D ribosyl glycinamide => N2 Formyl N1 5 phospho D ribosyl glycinamide + H + 5 6 7 8 Tetrahydrofolate in the cytosol. R_GARFTi, encoded by ADE8.
- 5 amino 1 5 phospho D ribosyl imidazole 4 carboxylate + L_Aspartate + ATP <=> S 2 5 Amino 1 5 phospho D ribosyl imidazole 4 carboxamidosuccinate + ADP + H + Phosphate in the cytosol. R_PRASCS, encoded by ADE1.

Cell Envelope Biosynthesis
- D Fructose 6 phosphate + L_Glutamine => D Glucosamine 6 phosphate + L_Glutamate in the cytosol. Glutamine-fructose-6-phosphate transaminase (EC 2.6.1.16), encoded by YMR085W or GFA1 or YMR084W.
- H2O + 1D myo Inositol 1 phosphate => myo_Inositol + Phosphate in the cytosol. Myo-inositol 1-phosphatase (EC 3.1.3.25), encoded by INM1.

Terpenoid backbone biosynthesis
- Geranylgeranyl_diphosphate + Isopentenyl_diphosphate => all trans Pentaprenyl diphosphate + Diphosphate in the cytosol. Geranylgeranyltranstransferase (EC 2.5.1.81), no gene assigned.

GlycolysisGluconeogenesis
- ATP + D_Glucose => ADP + beta D glucose 6 phosphate + H in the cytosol. Glucokinase (EC 2.7.1.2), encoded by GLK1.

Glutathione metabolism
- 2 Reduced_glutathione + Hydrogen_peroxide <=> Oxidized_glutathione + 2 H2O in the cytosol. R_GTHP, encoded by GRX2 or GRX1 or GPX2 or HYR1 or GPX1.

--
- CO2 + H2O <=> H + Bicarbonate in the nucleus. HCO3 equilibrium reaction  nuclear (EC 4.2.1.1), no gene assigned.

NAD Biosynthesis
- ATP + NAD+ => ADP + H + NADP+ in the mitochondrion. NAD kinase  mitochondrial (EC 2.7.1.23), encoded by YEF1 or UTR1 or POS5.
- H2O + NADP+ => NAD+ + Phosphate in the mitochondrion. NADP phosphatase (EC 3.1.3.-, 3.1.3.1, 3.1.3.2), no gene assigned.

Nicotinate and nicotinamide metabolism
- H + Nicotinate + 5 Phospho alpha D ribose 1 diphosphate => Nicotinate D ribonucleotide + Diphosphate in the cytosol. NAPRTase (rev) (EC 2.4.2.11), encoded by NPT1.

TCA cycle
- ATP + Bicarbonate + Pyruvate => ADP + H + Oxaloacetate + Phosphate in the cytosol. Pyruvate carboxylase (EC 6.4.1.1), encoded by PYC1 or PYC2.

Aromatic Compounds Degradation, Phenylacetyl CoA Catabolom
- H + Phenylpyruvate => CO2 + Phenylacetaldehyde in the cytosol. Phenylpyruvate decarboxylase (EC 4.1.1.-, 4.1.1.43), encoded by PDC1 or PDC5 or PDC6 or ARO10.

D-Alanine metabolism
- H [cytosol] + Pyruvate [cytosol] <=> H [peroxisome] + Pyruvate [peroxisome]. Pyruvate peroxisomal transport via proton symport, no gene assigned.

Methionine and cysteine metabolism
- Acetyl_CoA + L_Serine => O Acetyl L serine + Coenzyme_A in the cytosol. R_SERATi, no gene assigned.

Cofactor and Prosthetic Group Metabolism
- Hydrogen_peroxide + Reduced_thioredoxin => 2 H2O + Oxidized_thioredoxin in the cytosol. Hydrogen peroxide reductase (thioredoxin) (EC 1.11.1.15, 1.11.1.16), encoded by (TRX1 and TSA2) or (TRX2 and TSA2).

Tyrosine metabolism
- 3 4 Hydroxyphenyl pyruvate + L_Glutamate => 2_Oxoglutarate + L_Tyrosine in the mitochondrion. Tyrosine transaminase  irreversible  mitochondrial (EC 2.6.1.1, 2.6.1.5, 2.6.1.57), encoded by AAT1.

Xylose Metabolism
- H + Nicotinamide adenine dinucleotide phosphate reduced + D_Xylose => NADP+ + Xylitol in the cytosol. Xylose reductase (EC 1.1.1.21, 1.1.1.307), encoded by GRE3.